# Cardiolipin Biosynthesis CL(i-13:0/i-19:0/i-20:0/18:2(9Z,11Z)) (SMP0059430, PW060369)

Organism: Homo sapiens
Category: Disease

## Description
Cardiolipin (CL) is an important component of the inner mitochondrial membrane where it constitutes about 20% of the total lipid composition. It is essential for the optimal function of numerous enzymes that are involved in mitochondrial energy metabolism. (Wikipedia) Cardiolipin biosynthesis occurs mainly in the mitochondria, but there also exists an alternative synthesis route for CDP-diacylglycerol that takes place in the endoplasmic reticulum. This second route may supplement this pathway. All membrane-localized enzymes are coloured dark green in the image. First, dihydroxyacetone phosphate (or glycerone phosphate) from glycolysis is used by the cytosolic enzyme glycerol-3-phosphate dehydrogenase [NAD(+)] to synthesize sn-glycerol 3-phosphate. Second, the mitochondrial outer membrane enzyme glycerol-3-phosphate acyltransferase esterifies an acyl-group to the sn-1 position of sn-glycerol 3-phosphate to form 1-acyl-sn-glycerol 3-phosphate (lysophosphatidic acid or LPA). Third, the enzyme 1-acyl-sn-glycerol-3-phosphate acyltransferase converts LPA into phosphatidic acid (PA or 1,2-diacyl-sn-glycerol 3-phosphate) by esterifying an acyl-group to the sn-2 position of the glycerol backbone. PA is then transferred to the inner mitochondrial membrane to continue cardiolipin synthesis. Fourth, magnesium-dependent phosphatidate cytidylyltransferase catalyzes the conversion of PA into CDP-diacylglycerol. Fifth, CDP-diacylglycerol--glycerol-3-phosphate 3-phosphatidyltransferase synthesizes phosphatidylglycerophosphate (PGP). Sixth, phosphatidylglycerophosphatase and protein-tyrosine phosphatase dephosphorylates PGP to form phosphatidylglycerol (PG). Last, cardiolipin synthase catalyzes the synthesis of cardiolipin by transferring a phosphatidyl group from a second CDP-diacylglycerol to PG. It requires a divalent metal cation cofactor. Newly synthesized cardiolipins undergo remodeling, a process carried out by the enzyme tafazzin. A mutated tafazzin gene disrupts this post-synthetic remodeling and causes Barth syndrome (BTHS), an X-linked human disease (PMID: 16973164). BTHS patients seem to lack acyl specificity and consequently, many potential cardiolipin species can exist (PMID: 16226238).

## Proteins
Phosphatidate cytidylyltransferase 2 (CDS2, O95674); Cardiolipin synthase (CRLS1, Q9UJA2); CDP-diacylglycerol--glycerol-3-phosphate 3-phosphatidyltransferase, mitochondrial (PGS1, Q32NB8); Glycerol-3-phosphate acyltransferase 1, mitochondrial (GPAM, Q9HCL2); Glycerol-3-phosphate dehydrogenase [NAD(+)], cytoplasmic (GPD1, P21695); Phosphatidylglycerophosphatase and protein-tyrosine phosphatase 1 (PTPMT1, Q8WUK0); 1-acyl-sn-glycerol-3-phosphate acyltransferase epsilon (AGPAT5, Q9NUQ2)

## Metabolites
CDP-DG(i-13:0/i-19:0); CDP-DG(i-20:0/18:2(9Z,11Z)); CL(i-13:0/i-19:0/i-20:0/18:2(9Z,11Z)); Coenzyme A; Cytidine monophosphate; Cytidine triphosphate; Dihydroxyacetone phosphate; Glycerol 3-phosphate; Hydrogen Ion; Isononadecanoyl-CoA; Isotridecanoyl-CoA; LPA(i-13:0/0:0); NAD; NADH; PA(i-13:0/i-19:0); PG(i-13:0/i-19:0); PGP(i-13:0/i-19:0); Phosphate; Pyrophosphate; Water

## Steps
1. NADH + Dihydroxyacetone phosphate + Hydrogen Ion => NAD + Glycerol 3-phosphate; catalysed by Glycerol-3-phosphate dehydrogenase [NAD(+)], cytoplasmic (GPD1)
2. Isotridecanoyl-CoA + Glycerol 3-phosphate => Coenzyme A + LPA(i-13:0/0:0); catalysed by Glycerol-3-phosphate acyltransferase 1, mitochondrial (GPAM)
3. LPA(i-13:0/0:0) + Isononadecanoyl-CoA => Coenzyme A + PA(i-13:0/i-19:0); catalysed by 1-acyl-sn-glycerol-3-phosphate acyltransferase epsilon (AGPAT5)
4. Cytidine triphosphate + PA(i-13:0/i-19:0) => CDP-DG(i-13:0/i-19:0) + Pyrophosphate; catalysed by Phosphatidate cytidylyltransferase 2 (CDS2); EC 2.7.7.41
5. CDP-DG(i-13:0/i-19:0) + Glycerol 3-phosphate => PGP(i-13:0/i-19:0) + Cytidine monophosphate; catalysed by CDP-diacylglycerol--glycerol-3-phosphate 3-phosphatidyltransferase, mitochondrial (PGS1); EC 2.7.8.5
6. PGP(i-13:0/i-19:0) + Water => PG(i-13:0/i-19:0) + Phosphate; catalysed by Phosphatidylglycerophosphatase and protein-tyrosine phosphatase 1 (PTPMT1)
7. CDP-DG(i-20:0/18:2(9Z,11Z)) + PG(i-13:0/i-19:0) => CL(i-13:0/i-19:0/i-20:0/18:2(9Z,11Z)) + Cytidine monophosphate; catalysed by Cardiolipin synthase (CRLS1)

## Linked pathways
Glycolysis via Dihydroxyacetone phosphate

## References
PMID 16678169, PMID 21173190, PMID 22409430, PMID 18238778, PMID 16460752, PMID 24549054, PMID 7772607, PMID 14702039, PMID 17974005